One subsystem of KBase model GCF_000163895.2, a genome-scale metabolic model of Filifactor alocis ATCC 35896: 38 reactions and 24 genes.
The model file names no subsystems; reactions are grouped by the subsystem or pathway that their identifiers have in BiGG, VMH, KEGG or MetaCyc, so a group may be only a fragment of its pathway.

- Phosphate + Inosine <=> HYXN + Ribose 1-phosphate in the cytosol. inosine:phosphate alpha-D-ribosyltransferase (EC 2.4.2.1, 2.4.2.15), encoded by HMPREF0389_RS06050 and HMPREF0389_RS07325.
- PRPP + HYXN => PPi + H+ + IMP in the cytosol. IMP:diphosphate phospho-D-ribosyltransferase (EC 2.4.2.8), encoded by hpt [HMPREF0389_RS02855] and hpt [HMPREF0389_RS02990].
- H2O + IMP <=> FAICAR in the cytosol. IMP 1,2-hydrolase (decyclizing) (EC 2.1.2.3, 3.5.4.10), encoded by purH [HMPREF0389_RS00685].
- 10-Formyltetrahydrofolate + AICAR <=> Tetrahydrofolate + FAICAR in the cytosol. 10-Formyltetrahydrofolate:5'-phosphoribosyl-5-amino-4-imidazolecarboxamide formyltransferase (EC 2.1.2.3), encoded by purH [HMPREF0389_RS00685].
- 10-Formyltetrahydrofolate + GAR <=> H+ + Tetrahydrofolate + N-Formyl-GAR in the cytosol. 10-Formyltetrahydrofolate:5'-phosphoribosylglycinamide formyltransferase (EC 2.1.2.2), encoded by purN [HMPREF0389_RS00680].
- H2O + ATP + L-Glutamine + N-Formyl-GAR => ADP + Phosphate + L-Glutamate + H+ + 5'-Phosphoribosylformylglycinamidine in the cytosol. 5'-Phosphoribosylformylglycinamide:L-glutamine amido-ligase (ADP-forming) (EC 6.3.5.3), encoded by HMPREF0389_RS00690.
- ATP + 5'-Phosphoribosylformylglycinamidine <=> ADP + Phosphate + H+ + AIR in the cytosol. 2-(Formamido)-N1-(5-phosphoribosyl)acetamidine cyclo-ligase (ADP-forming) (EC 6.3.3.1), encoded by purM [HMPREF0389_RS00675].
- H+ + 5'-Phosphoribosyl-4-carboxy-5-aminoimidazole <=> CO2 + AIR in the cytosol. 1-(5-Phospho-D-ribosyl)-5-amino-4-imidazolecarboxylate carboxy-lyase (EC 4.1.1.21), encoded by purE [HMPREF0389_RS00665] or purE [HMPREF0389_RS00665].
- H2O + NAD + IMP <=> NADH + H+ + XMP in the cytosol. IMP:NAD+ oxidoreductase (EC 1.1.1.205), encoded by guaB [HMPREF0389_RS07595].
- H2O + ATP + L-Glutamine + XMP => PPi + AMP + L-Glutamate + 3 H+ + GMP in the cytosol. Xanthosine-5'-phosphate:L-glutamine amido-ligase (AMP-forming) (EC 6.3.5.2), encoded by guaA [HMPREF0389_RS07590].
- ATP + H+ + GMP <=> ADP + GDP in the cytosol. ATP:GMP phosphotransferase (EC 2.7.4.8), encoded by gmk [HMPREF0389_RS02870].
- GTP + L-Aspartate + IMP => Phosphate + GDP + 2 H+ + Adenylosuccinate in the cytosol. IMP:L-aspartate ligase (GDP-forming) (EC 6.3.4.4), no gene assigned.
- Adenylosuccinate => AMP + Fumarate in the cytosol. N6-(1,2-dicarboxyethyl)AMP AMP-lyase (fumarate-forming) (EC 4.3.2.2), no gene assigned.
- Phosphate + Deoxyinosine <=> HYXN + deoxyribose-1-phosphate in the cytosol. Deoxyinosine:orthophosphate ribosyltransferase (EC 2.4.2.1, 2.4.2.4), encoded by HMPREF0389_RS06050 and HMPREF0389_RS07325.
- Phosphate + Deoxyadenosine <=> Adenine + deoxyribose-1-phosphate in the cytosol. Deoxyadenosine:orthophosphate ribosyltransferase (EC 2.4.2.1), encoded by HMPREF0389_RS06050 and HMPREF0389_RS07325.
- PRPP + Adenine => PPi + AMP + H+ in the cytosol. AMP:diphosphate phospho-D-ribosyltransferase (EC 2.4.2.7, 2.4.2.8), encoded by HMPREF0389_RS00805.
- Phosphate + Adenosine <=> Adenine + Ribose 1-phosphate in the cytosol. Adenosine:phosphate alpha-D-ribosyltransferase (EC 2.4.2.1), encoded by HMPREF0389_RS06050 and HMPREF0389_RS07325.
- Phosphate + Guanosine <=> Guanine + Ribose 1-phosphate in the cytosol. guanosine:phosphate alpha-D-ribosyltransferase (EC 2.4.2.1, 2.4.2.15), encoded by HMPREF0389_RS06050 and HMPREF0389_RS07325.
- PRPP + Guanine => PPi + H+ + GMP in the cytosol. GMP:diphosphate 5-phospho-alpha-D-ribosyltransferase (EC 2.4.2.22, 2.4.2.7, 2.4.2.8), encoded by hpt [HMPREF0389_RS02855] and hpt [HMPREF0389_RS02990].
- Phosphate + Deoxyguanosine <=> Guanine + deoxyribose-1-phosphate in the cytosol. Deoxyguanosine:orthophosphate ribosyltransferase (EC 2.4.2.1, 2.4.2.4), encoded by HMPREF0389_RS06050 and HMPREF0389_RS07325.
- Phosphate + Xanthosine <=> XAN + Ribose 1-phosphate in the cytosol. Xanthosine:orthophosphate ribosyltransferase (EC 2.4.2.-, 2.4.2.1), encoded by HMPREF0389_RS06050 and HMPREF0389_RS07325.
- PRPP + XAN => PPi + H+ + XMP in the cytosol. XMP:pyrophosphate phosphoribosyltransferase (EC 2.4.2.22, 2.4.2.8), encoded by hpt [HMPREF0389_RS02855] and hpt [HMPREF0389_RS02990].
- ATP + AMP + H+ <=> 2 ADP in the cytosol. ATP:AMP phosphotransferase (EC 2.7.4.3), encoded by HMPREF0389_RS06435.
- GTP + trdrd => H2O + dGTP + trdox in the cytosol. 2'-Deoxyguanosine 5'-triphosphate:oxydized-thioredoxin 2'-oxidoreductase (EC 1.17.4.2), encoded by nrdD [HMPREF0389_RS06880].
- H2O + dGTP <=> Deoxyguanosine + Triphosphate in the cytosol. dGTP triphosphohydrolase (EC 3.1.5.1), encoded by HMPREF0389_RS03120.
- 5-Hydroxy-2-oxo-4-ureido-2,5-dihydro-1H-imidazole-5-carboxylate => CO2 + (R)-Allantoin in the cytosol. rxn04457, no gene assigned.
- H2O + L-Glutamine + PRPP => PPi + L-Glutamate + H+ + 5-Phosphoribosylamine in the cytosol. 5-phosphoribosylamine:diphosphate phospho-alpha-D-ribosyltransferase (glutamate-amidating) (EC 2.4.2.14), encoded by purF [HMPREF0389_RS00670].
- ATP + Glycine + 5-Phosphoribosylamine => ADP + Phosphate + H+ + GAR in the cytosol. 5-Phospho-D-ribosylamine:glycine ligase (ADP-forming) (EC 6.3.4.13), no gene assigned.
- ATP + H+ + dGMP <=> ADP + dGDP in the cytosol. ATP:(d)GMP phosphotransferase (EC 2.7.4.12, 2.7.4.8), encoded by gmk [HMPREF0389_RS02870].
- ATP + L-Aspartate + 5'-Phosphoribosyl-4-carboxy-5-aminoimidazole => ADP + Phosphate + H+ + SAICAR in the cytosol. 1-(5-Phosphoribosyl)-5-amino-4-carboxyimidazole:L-aspartate ligase (ADP-forming) (EC 6.3.2.6), encoded by HMPREF0389_RS01165.
- SAICAR => H+ + Fumarate + AICAR in the cytosol. 1-(5'-Phosphoribosyl)-5-amino-4-(N-succinocarboxamide)-imidazole AMP-lyase (EC 4.3.2.2), no gene assigned.
- H2O + ADPribose => AMP + 2 H+ + ribose-5-phosphate in the cytosol. ADPribose ribophosphohydrolase (EC 3.6.1.-, 3.6.1.13, 3.6.1.21), encoded by HMPREF0389_RS00625.
- ADP + trdrd => H2O + dADP + trdox in the cytosol. 2'-Deoxyadenosine 5'-diphosphate:oxidized-thioredoxin 2'-oxidoreductase (EC 1.17.4.1), encoded by HMPREF0389_RS03525 or HMPREF0389_RS03530.
- ATP + H+ + dAMP <=> ADP + dADP in the cytosol. ATP:dAMP phosphotransferase (EC 2.7.4.11, 2.7.4.3), encoded by HMPREF0389_RS06435.
- ATP + GTP <=> AMP + 2 H+ + Guanosine 5'-triphosphate,3'-diphosphate in the cytosol. ATP:GTP 3'-diphosphotransferase (EC 2.7.6.5), encoded by HMPREF0389_RS00810 or (HMPREF0389_RS03665 and HMPREF0389_RS00440).
- GDP + trdrd => H2O + dGDP + trdox in the cytosol. 2'-Deoxyguanosine 5'-diphosphate:oxidized-thioredoxin 2'-oxidoreductase (EC 1.17.4.1), encoded by HMPREF0389_RS03525 or HMPREF0389_RS03530.
- ATP + CO2 + NH3 <=> ADP + 2 H+ + Carbamoylphosphate in the cytosol. ATP:carbamate phosphotransferase (EC 2.7.2.2), encoded by arcC [HMPREF0389_RS00485].
- ATP + trdrd => H2O + dATP + trdox in the cytosol. 2'-Deoxyadenosine 5'-triphosphate:oxydized-thioredoxin 2'-oxidoreductase (EC 1.17.4.2), encoded by nrdD [HMPREF0389_RS06880].

Subsystem: Purine metabolism